One subsystem of AGORA2 Enterobacter hormaechei YT3, a genome-scale metabolic model of Enterobacter hormaechei YT3, version 2.01: 4 reactions and 6 genes.

reaction | equation | compartment | EC | gene rule | PMID
Aminobutyraldehyde Dehydrogenase | 4-Aminobutanal + Water + Nicotinamide adenine dinucleotide → 4-Aminobutanoate + 2 proton + Nicotinamide adenine dinucleotide - reduced | cytosol | 1.2.1.-, 1.2.1.19, 1.2.1.3 | g.31510.CDS.3639 or g.31510.CDS.2229 or (g.31510.CDS.1699 or g.31510.CDS.3662) or g.31510.CDS.1939 | -
4-Aminobutyraldehyde:nad[c]+ oxidoreductase | 4-Aminobutanal + Water + Nicotinamide adenine dinucleotide phosphate ⇌ 4-Aminobutanoate + 2 proton + Nicotinamide adenine dinucleotide phosphate - reduced | cytosol | 1.2.1.3 | g.31510.CDS.3639 | -
Aspartate 1-Decarboxylase | L-aspartate + proton → beta-alanine + Carbon dioxide | cytosol | 4.1.1.11, 4.1.1.15 | 1260282.3.453.peg | -
Beta-Aminopropion Aldehyde:NAD+ Oxidoreductase | beta-Aminopropion aldehyde + Water + Nicotinamide adenine dinucleotide → beta-alanine + 2 proton + Nicotinamide adenine dinucleotide - reduced | cytosol | - | g.31510.CDS.3639 or g.31510.CDS.1939 | -

Subsystem: Beta-alanine metabolism